A KEGG organism pathway
Organism: Mycoplasmoides gallisepticum WI01_2001.043-13-2P (Prokaryotes > Bacteria > Mycoplasmatota > Mycoplasmoides)
Genes are placed on KEGG's reference pathway by orthology. The organism may not use every step.

Genes:
  ung (HFMG01WIA_4660): Uracil-DNA glycosylase [K03648; EC 3.2.2.27]
  mutM (HFMG01WIA_1930): Formamidopyrimidine-DNA glycosylase [K10563; EC 3.2.2.23, 4.2.99.18]
  nfo (HFMG01WIA_2740): Endonuclease 4 [K01151; EC 3.1.21.2]
  lig (HFMG01WIA_5251): DNA ligase [K01972; EC 6.5.1.2]

Name of this pathway: Base excision repair - Mycoplasmoides gallisepticum WI01_2001.043-13-2P
KEGG pathway mgw03410
Class: Genetic Information Processing > Replication and repair
